One carbon pool by folate in an organism or community that the file does not name
Subsystem of SRR9275060.asm1 (Gibbons-Lab/2021_microbiome_course_data), a genome-scale metabolic model of an organism or community that the file does not name. It holds 3 reactions and 4 genes.
The model file names no subsystems; reactions are grouped by the subsystem or pathway that their identifiers have in BiGG, VMH, KEGG or MetaCyc, so a group may be only a fragment of its pathway.

1. Dihydrofolate reductase (NAD+), EC 1.5.1.3
   7,8-Dihydrofolate + H+ + NADH → NAD+ + 5,6,7,8-Tetrahydrofolate  (cytosol)
   Genes: k141_111_56

2. Glycine cleavage complex, EC 2.1.2.10
   S Aminomethyldihydrolipoylprotein CH6NS2X + 5,6,7,8-Tetrahydrofolate → Dihydrolipolprotein H2S2X + 5,10-Methylenetetrahydrofolate + Ammonium  (cytosol)
   Genes: k141_65_10 or (k141_65_10 and k141_95_14)

3. FGFT_1
   N1-(5-Phospho-D-ribosyl)glycinamide + H2O + 5,10-Methenyltetrahydrofolate → N2-Formyl-N1-(5-phospho-D-ribosyl)glycinamide + 2 H+ + 5,6,7,8-Tetrahydrofolate  (cytosol)
   Genes: k141_99_165